Vitamin B2 metabolism in Clostridium perfringens D str JGS1721
Subsystem of AGORA2 Clostridium perfringens D str JGS1721, a genome-scale metabolic model of Clostridium perfringens D str JGS1721, version 2.01. It holds 12 reactions and 15 genes.

1. 3,4-Dihydroxy-2-butanone-4-phosphate synthase (DB4PS), EC 4.1.99.12
   D-ribulose 5-phosphate(2-) => 3,4-dihydroxy-2-butanone 4-phosphate + Formate + H+  (cytosol)
   Genes: CJD_RS14760 and CJD_RS14760

2. riboflavin synthase (RBFSa), EC 2.5.1.9
   4-(1-D-Ribitylamino)-5-aminouracil + 3,4-dihydroxy-2-butanone 4-phosphate => 6,7-Dimethyl-8-(1-D-ribityl)lumazine + 2 H2O + phosphate  (cytosol)
   Genes: CJD_RS14765 or WP_004460695.1

3. riboflavin synthase (RBFSb), EC 2.5.1.9
   2 6,7-Dimethyl-8-(1-D-ribityl)lumazine => 4-(1-D-Ribitylamino)-5-aminouracil + Riboflavin  (cytosol)
   Genes: CJD_RS14755

4. Riboflavin Kinase (RBFK), EC 2.7.1.26
   ATP + Riboflavin => ADP + FMN + H+  (cytosol)
   Genes: CJD_RS12805 and CJD_RS12805

5. FMN Adenylyltransferase (FMNAT), EC 2.7.7.2
   ATP + FMN + H+ => FAD + Diphosphate  (cytosol)
   Genes: CJD_RS12805 and CJD_RS12805

6. FMN reductase (FMNRx), EC 1.5.1.29
   FMN + H+ + NADH => Reduced FMN + NAD+  (cytosol)
   Genes: WP_003474389.1

7. GTP cyclohydrolase II (GTPCII), EC 3.5.4.25
   GTP + 3 H2O => 2,5-Diamino-6-hydroxy-4-(5-phosphoribosylamino)-pyrimidine + Formate + 2 H+ + Diphosphate  (cytosol)
   Genes: CJD_RS14760

8. diaminohydroxyphosphoribosylaminopyrimidine deaminase (DHPPDA), EC 3.5.4.26
   2,5-Diamino-6-hydroxy-4-(5-phosphoribosylamino)-pyrimidine + H2O + H+ => 5-Amino-6-(5-phosphoribosylamino)uracil + Ammonium  (cytosol)
   Genes: CJD_RS14750 and CJD_RS14750

9. 5-amino-6-(5-phosphoribosylamino)uracil reductase (APRAUR), EC 1.1.1.193
   5-Amino-6-(5-phosphoribosylamino)uracil + H+ + NADPH => 5-Amino-6-(5-phosphoribitylamino)uracil + NADP+  (cytosol)
   Genes: CJD_RS14750 or CJD_RS14750

10. pyrimidine phosphatase (PMDPHT), EC 3.1.3.-
   5-Amino-6-(5-phosphoribitylamino)uracil + H2O => 4-(1-D-Ribitylamino)-5-aminouracil + phosphate  (cytosol)

11. GTP diphosphokinase (GTPDPK), EC 2.7.6.5
   ATP + GTP => AMP + Guanosine 3-diphosphate 5-triphosphate + H+  (cytosol)
   Genes: (CJD_RS02525 or CJD_RS04855) or (CJD_RS01425 or WP_003475394.1 or WP_043013997.1 or CJD_RS11215)

12. 5-Nucleotidase (dTMP) (NTD5_a), EC 3.1.3.35, 3.1.3.5, 3.1.3.89
   H2O + NMN => phosphate + N-Ribosylnicotinamide  (cytosol)
   Genes: CJD_RS02595 or CJD_RS02590

Genes: CJD_RS14750, CJD_RS14760, CJD_RS12805, WP_003474389.1, CJD_RS02525, CJD_RS04855, CJD_RS01425, WP_003475394.1, WP_043013997.1, CJD_RS11215, CJD_RS02595, CJD_RS02590, CJD_RS14765, WP_004460695.1, CJD_RS14755